ecModel_batch (SysBioChalmers/EnzymeConstrained_humanModels): Glutathione metabolism
Organism: Homo sapiens
60 reactions and 22 genes.

1. (arm) (arm_HMR_4120)
   2 GSH + H2O2 → pmet_HMR_4120  (extracellular)
   Genes: PRDX1 or PRDX6 or PRDX5 or GPX8 or PRDX3 or GPX4 or PRDX2 or GPX3 or GPX1

2. (No1) (HMR_4120No1)
   2.9026e-07 prot_Q06830 + pmet_HMR_4120 → GSSG + 2 H2O  (extracellular)
   Genes: PRDX1

3. (No2) (HMR_4120No2)
   2.9026e-07 prot_P30041 + pmet_HMR_4120 → GSSG + 2 H2O  (extracellular)
   Genes: PRDX6

4. (No3) (HMR_4120No3)
   2.9026e-07 prot_P30044 + pmet_HMR_4120 → GSSG + 2 H2O  (extracellular)
   Genes: PRDX5

5. (No4) (HMR_4120No4)
   4.1459e-07 prot_Q8TED1 + pmet_HMR_4120 → GSSG + 2 H2O  (extracellular)
   Genes: GPX8

6. (No5) (HMR_4120No5)
   2.9026e-07 prot_P30048 + pmet_HMR_4120 → GSSG + 2 H2O  (extracellular)
   Genes: PRDX3

7. (No6) (HMR_4120No6)
   3.0525e-06 prot_P36969 + pmet_HMR_4120 → GSSG + 2 H2O  (extracellular)
   Genes: GPX4

8. (No7) (HMR_4120No7)
   2.9026e-07 prot_P32119 + pmet_HMR_4120 → GSSG + 2 H2O  (extracellular)
   Genes: PRDX2

9. (No8) (HMR_4120No8)
   4.1459e-07 prot_P22352 + pmet_HMR_4120 → GSSG + 2 H2O  (extracellular)
   Genes: GPX3

10. (No9) (HMR_4120No9)
   4.1459e-07 prot_P07203 + pmet_HMR_4120 → GSSG + 2 H2O  (extracellular)
   Genes: GPX1

11. (arm) (arm_HMR_4176)
   GSH + H2O → pmet_HMR_4176  (extracellular)
   Genes: GGT1 or GGT7

12. (No1) (HMR_4176No1)
   2.4155e-07 prot_P19440 + pmet_HMR_4176 → cys-gly + glutamate  (extracellular)
   Genes: GGT1

13. (arm) (arm_HMR_4329)
   cys-gly + H2O → pmet_HMR_4329  (extracellular)
   Genes: LAP3 or NPEPPS or ANPEP

14. (No1) (HMR_4329No1)
   2.3481e-06 prot_P28838 + pmet_HMR_4329 → cysteine + glycine  (extracellular)
   Genes: LAP3

15. (No2) (HMR_4329No2)
   1.9701e-06 prot_P55786 + pmet_HMR_4329 → cysteine + glycine  (extracellular)
   Genes: NPEPPS

16. (No3) (HMR_4329No3)
   9.1676e-07 prot_P15144 + pmet_HMR_4329 → cysteine + glycine  (extracellular)
   Genes: ANPEP

17. (No2) (HMR_4176No2)
   2.4155e-07 prot_Q9UJ14 + pmet_HMR_4176 → cys-gly + glutamate  (extracellular)
   Genes: GGT7

18. (No1) (HMR_3868No1)
   GSSG [cytosol] + H+ [cytosol] + NADH [cytosol] + 1.3228e-06 prot_P00390 [extracellular] → 2 GSH [cytosol] + NAD+ [cytosol]
   Genes: GSR

19. (arm) (arm_HMR_4116)
   2 GSH + H2O2 → pmet_HMR_4116  (cytosol)
   Genes: PRDX1 or PRDX6 or PRDX5 or GPX8 or PRDX3 or GPX4 or PRDX2 or GPX3 or GPX1

20. (No1) (HMR_4116No1)
   pmet_HMR_4116 [cytosol] + 2.9026e-07 prot_Q06830 [extracellular] → GSSG [cytosol] + 2 H2O [cytosol]
   Genes: PRDX1

21. (No2) (HMR_4116No2)
   2.9026e-07 prot_P30041 [extracellular] + pmet_HMR_4116 [cytosol] → GSSG [cytosol] + 2 H2O [cytosol]
   Genes: PRDX6

22. (No3) (HMR_4116No3)
   pmet_HMR_4116 [cytosol] + 2.9026e-07 prot_P30044 [extracellular] → GSSG [cytosol] + 2 H2O [cytosol]
   Genes: PRDX5

23. (No4) (HMR_4116No4)
   pmet_HMR_4116 [cytosol] + 4.1459e-07 prot_Q8TED1 [extracellular] → GSSG [cytosol] + 2 H2O [cytosol]
   Genes: GPX8

24. (No5) (HMR_4116No5)
   pmet_HMR_4116 [cytosol] + 2.9026e-07 prot_P30048 [extracellular] → GSSG [cytosol] + 2 H2O [cytosol]
   Genes: PRDX3

25. (No6) (HMR_4116No6)
   pmet_HMR_4116 [cytosol] + 3.0525e-06 prot_P36969 [extracellular] → GSSG [cytosol] + 2 H2O [cytosol]
   Genes: GPX4

26. (No7) (HMR_4116No7)
   pmet_HMR_4116 [cytosol] + 2.9026e-07 prot_P32119 [extracellular] → GSSG [cytosol] + 2 H2O [cytosol]
   Genes: PRDX2

27. (No8) (HMR_4116No8)
   pmet_HMR_4116 [cytosol] + 4.1459e-07 prot_P22352 [extracellular] → GSSG [cytosol] + 2 H2O [cytosol]
   Genes: GPX3

28. (No9) (HMR_4116No9)
   pmet_HMR_4116 [cytosol] + 4.1459e-07 prot_P07203 [extracellular] → GSSG [cytosol] + 2 H2O [cytosol]
   Genes: GPX1

29. (arm) (arm_HMR_4175)
   GSH + H2O → pmet_HMR_4175  (cytosol)
   Genes: GGT1 or GGT7

30. (No1) (HMR_4175No1)
   pmet_HMR_4175 [cytosol] + 2.4155e-07 prot_P19440 [extracellular] → cys-gly [cytosol] + glutamate [cytosol]
   Genes: GGT1

31. (arm) (arm_HMR_4328)
   cys-gly + H2O → pmet_HMR_4328  (cytosol)
   Genes: LAP3 or NPEPPS or ANPEP

32. (No1) (HMR_4328No1)
   pmet_HMR_4328 [cytosol] + 2.3481e-06 prot_P28838 [extracellular] → cysteine [cytosol] + glycine [cytosol]
   Genes: LAP3

33. (No1) (HMR_4324No1)
   ATP [cytosol] + cysteine [cytosol] + glutamate [cytosol] + 3.3875e-05 prot_P48506 [extracellular] + 3.3875e-05 prot_P48507 [extracellular] → ADP [cytosol] + gamma-glutamyl-cysteine [cytosol] + H+ [cytosol] + Pi [cytosol]
   Genes: GCLC and GCLM

34. (No1) (HMR_4326No1)
   ATP [cytosol] + gamma-glutamyl-cysteine [cytosol] + glycine [cytosol] + 1.7715e-05 prot_P48637 [extracellular] → ADP [cytosol] + GSH [cytosol] + H+ [cytosol] + Pi [cytosol]
   Genes: GSS

35. (arm) (arm_HMR_8769)
   alanine + GSH → pmet_HMR_8769  (cytosol)
   Genes: GGT1 or GGT7

36. (No1) (HMR_8769No1)
   2.4155e-07 prot_P19440 [extracellular] + pmet_HMR_8769 [cytosol] → (5-L-glutamyl)-L-amino acid [extracellular] + cys-gly [extracellular]
   Genes: GGT1

37. (arm) (arm_HMR_8770)
   (5-L-glutamyl)-L-amino acid → pmet_HMR_8770  (extracellular)
   Genes: GGCT or GGACT

38. (No1) (HMR_8770No1)
   1.5179e-05 prot_O75223 [extracellular] + pmet_HMR_8770 [extracellular] → 5-oxoproline [cytosol] + alanine [cytosol]
   Genes: GGCT

39. (No2) (HMR_8770No2)
   1.5179e-05 prot_Q9BVM4 [extracellular] + pmet_HMR_8770 [extracellular] → 5-oxoproline [cytosol] + alanine [cytosol]
   Genes: GGACT

40. (No2) (HMR_8769No2)
   2.4155e-07 prot_Q9UJ14 [extracellular] + pmet_HMR_8769 [cytosol] → (5-L-glutamyl)-L-amino acid [extracellular] + cys-gly [extracellular]
   Genes: GGT7

41. (arm) (arm_HMR_4708)
   gamma-glutamyl-cysteine → pmet_HMR_4708  (cytosol)
   Genes: GGCT or GGACT

42. (No1) (HMR_4708No1)
   pmet_HMR_4708 [cytosol] + 1.5179e-05 prot_O75223 [extracellular] → 5-oxoproline [cytosol] + cysteine [cytosol]
   Genes: GGCT

43. (No2) (HMR_4708No2)
   pmet_HMR_4708 [cytosol] + 1.5179e-05 prot_Q9BVM4 [extracellular] → 5-oxoproline [cytosol] + cysteine [cytosol]
   Genes: GGACT

44. (No2) (HMR_4328No2)
   pmet_HMR_4328 [cytosol] + 1.9701e-06 prot_P55786 [extracellular] → cysteine [cytosol] + glycine [cytosol]
   Genes: NPEPPS

45. (No3) (HMR_4328No3)
   pmet_HMR_4328 [cytosol] + 9.1676e-07 prot_P15144 [extracellular] → cysteine [cytosol] + glycine [cytosol]
   Genes: ANPEP

46. (No2) (HMR_4175No2)
   pmet_HMR_4175 [cytosol] + 2.4155e-07 prot_Q9UJ14 [extracellular] → cys-gly [cytosol] + glutamate [cytosol]
   Genes: GGT7

47. (No1) (HMR_3869No1)
   GSSG [mitochondria] + H+ [mitochondria] + NADH [mitochondria] + 1.3228e-06 prot_P00390 [extracellular] → 2 GSH [mitochondria] + NAD+ [mitochondria]
   Genes: GSR

48. (arm) (arm_HMR_4121)
   2 GSH + H2O2 → pmet_HMR_4121  (mitochondria)
   Genes: PRDX1 or PRDX6 or PRDX5 or GPX8 or PRDX3 or GPX4 or PRDX2 or GPX3 or GPX1

49. (No1) (HMR_4121No1)
   2.9026e-07 prot_Q06830 [extracellular] + pmet_HMR_4121 [mitochondria] → GSSG [mitochondria] + 2 H2O [mitochondria]
   Genes: PRDX1

50. (No2) (HMR_4121No2)
   2.9026e-07 prot_P30041 [extracellular] + pmet_HMR_4121 [mitochondria] → GSSG [mitochondria] + 2 H2O [mitochondria]
   Genes: PRDX6

51. (No3) (HMR_4121No3)
   2.9026e-07 prot_P30044 [extracellular] + pmet_HMR_4121 [mitochondria] → GSSG [mitochondria] + 2 H2O [mitochondria]
   Genes: PRDX5

52. (No4) (HMR_4121No4)
   4.1459e-07 prot_Q8TED1 [extracellular] + pmet_HMR_4121 [mitochondria] → GSSG [mitochondria] + 2 H2O [mitochondria]
   Genes: GPX8

53. (No5) (HMR_4121No5)
   2.9026e-07 prot_P30048 [extracellular] + pmet_HMR_4121 [mitochondria] → GSSG [mitochondria] + 2 H2O [mitochondria]
   Genes: PRDX3

54. (No6) (HMR_4121No6)
   3.0525e-06 prot_P36969 [extracellular] + pmet_HMR_4121 [mitochondria] → GSSG [mitochondria] + 2 H2O [mitochondria]
   Genes: GPX4

55. (No7) (HMR_4121No7)
   2.9026e-07 prot_P32119 [extracellular] + pmet_HMR_4121 [mitochondria] → GSSG [mitochondria] + 2 H2O [mitochondria]
   Genes: PRDX2

56. (No8) (HMR_4121No8)
   4.1459e-07 prot_P22352 [extracellular] + pmet_HMR_4121 [mitochondria] → GSSG [mitochondria] + 2 H2O [mitochondria]
   Genes: GPX3

57. (No9) (HMR_4121No9)
   4.1459e-07 prot_P07203 [extracellular] + pmet_HMR_4121 [mitochondria] → GSSG [mitochondria] + 2 H2O [mitochondria]
   Genes: GPX1

58. (No1) (HMR_3933No1)
   formylglutathione [cytosol] + H+ [cytosol] + NADH [cytosol] + 5.4466e-07 prot_P11766 [extracellular] → hydroxymethylglutathione [cytosol] + NAD+ [cytosol]
   Genes: ADH5

59. (reversible) (No1) (HMR_3933_REVNo1)
   hydroxymethylglutathione [cytosol] + NAD+ [cytosol] + 1.5288e-07 prot_P11766 [extracellular] → formylglutathione [cytosol] + H+ [cytosol] + NADH [cytosol]
   Genes: ADH5

60. (No1) (HMR_3937No1)
   formylglutathione [cytosol] + H2O [cytosol] + 4.9374e-08 prot_P10768 [extracellular] → formate [cytosol] + GSH [cytosol] + H+ [cytosol]
   Genes: ESD